One subsystem of completeGapfilledEcoliModel (Tjmoutinho/CANYUNs), a genome-scale metabolic model of an organism or community that the file does not name: 277 reactions and 20 genes (part 2 of 4).
The model file names no subsystems; reactions are grouped by the subsystem or pathway that their identifiers have in BiGG, VMH, KEGG or MetaCyc, so a group may be only a fragment of its pathway.

reaction | equation | compartment | EC | gene rule | PMID
Copper (Cu+1) transport via diffusion (extracellular to periplasm) | Cu+ [extracellular space] <=> Cu+ [periplasm] | several | - | fig_511145_12_peg_1439_b1377_VBIEscCol129921_1439_ or fig_511145_12_peg_1538_VBIEscCol129921_1538_ or fig_511145_12_peg_2043_VBIEscCol129921_2043_ or fig_511145_12_peg_2304_b2215_VBIEscCol129921_2304_ or fig_511145_12_peg_243_b0241_VBIEscCol129921_0243_ or fig_511145_12_peg_2703_b2605_VBIEscCol129921_2703_ or fig_511145_12_peg_3665_b3552_VBIEscCol129921_3665_ or fig_511145_12_peg_576_VBIEscCol129921_0576_ or fig_511145_12_peg_961_b0929_VBIEscCol129921_0961_ | -
Cyanide transport via diffusion (extracellular to periplasm) | Hydrogen cyanide [extracellular space] <=> Hydrogen cyanide [periplasm] | several | - | fig_511145_12_peg_1439_b1377_VBIEscCol129921_1439_ or fig_511145_12_peg_1538_VBIEscCol129921_1538_ or fig_511145_12_peg_2043_VBIEscCol129921_2043_ or fig_511145_12_peg_2304_b2215_VBIEscCol129921_2304_ or fig_511145_12_peg_243_b0241_VBIEscCol129921_0243_ or fig_511145_12_peg_576_VBIEscCol129921_0576_ or fig_511145_12_peg_961_b0929_VBIEscCol129921_0961_ | -
Cyanate transport via diffusion (extracellular to periplasm) | Cyanate [extracellular space] <=> Cyanate [periplasm] | several | - | fig_511145_12_peg_1439_b1377_VBIEscCol129921_1439_ or fig_511145_12_peg_1538_VBIEscCol129921_1538_ or fig_511145_12_peg_2043_VBIEscCol129921_2043_ or fig_511145_12_peg_2304_b2215_VBIEscCol129921_2304_ or fig_511145_12_peg_243_b0241_VBIEscCol129921_0243_ or fig_511145_12_peg_576_VBIEscCol129921_0576_ or fig_511145_12_peg_961_b0929_VBIEscCol129921_0961_ | -
D-cysteine transport via diffusion (extracellular to periplasm) | D-Cysteine [extracellular space] <=> D-Cysteine [periplasm] | several | - | fig_511145_12_peg_1439_b1377_VBIEscCol129921_1439_ or fig_511145_12_peg_1538_VBIEscCol129921_1538_ or fig_511145_12_peg_2043_VBIEscCol129921_2043_ or fig_511145_12_peg_2304_b2215_VBIEscCol129921_2304_ or fig_511145_12_peg_243_b0241_VBIEscCol129921_0243_ or fig_511145_12_peg_576_VBIEscCol129921_0576_ or fig_511145_12_peg_961_b0929_VBIEscCol129921_0961_ | -
L-cysteine transport via diffusion (extracellular to periplasm) | L-Cysteine [extracellular space] <=> L-Cysteine [periplasm] | several | - | fig_511145_12_peg_1439_b1377_VBIEscCol129921_1439_ or fig_511145_12_peg_1538_VBIEscCol129921_1538_ or fig_511145_12_peg_2043_VBIEscCol129921_2043_ or fig_511145_12_peg_2304_b2215_VBIEscCol129921_2304_ or fig_511145_12_peg_243_b0241_VBIEscCol129921_0243_ or fig_511145_12_peg_576_VBIEscCol129921_0576_ or fig_511145_12_peg_961_b0929_VBIEscCol129921_0961_ | -
Cytidine transport via diffusion (extracellular to periplasm) | Cytidine [extracellular space] <=> Cytidine [periplasm] | several | - | fig_511145_12_peg_1439_b1377_VBIEscCol129921_1439_ or fig_511145_12_peg_1538_VBIEscCol129921_1538_ or fig_511145_12_peg_2043_VBIEscCol129921_2043_ or fig_511145_12_peg_2304_b2215_VBIEscCol129921_2304_ or fig_511145_12_peg_243_b0241_VBIEscCol129921_0243_ or fig_511145_12_peg_576_VBIEscCol129921_0576_ or fig_511145_12_peg_961_b0929_VBIEscCol129921_0961_ | -
D-Alanine transport via diffusion (extracellular to periplasm) | D-Alanine [extracellular space] <=> D-Alanine [periplasm] | several | - | fig_511145_12_peg_1439_b1377_VBIEscCol129921_1439_ or fig_511145_12_peg_1538_VBIEscCol129921_1538_ or fig_511145_12_peg_2043_VBIEscCol129921_2043_ or fig_511145_12_peg_2304_b2215_VBIEscCol129921_2304_ or fig_511145_12_peg_243_b0241_VBIEscCol129921_0243_ or fig_511145_12_peg_576_VBIEscCol129921_0576_ or fig_511145_12_peg_961_b0929_VBIEscCol129921_0961_ | -
DAMP transport via diffusion (extracellular to periplasm) | DAMP [extracellular space] <=> DAMP [periplasm] | several | - | fig_511145_12_peg_1439_b1377_VBIEscCol129921_1439_ or fig_511145_12_peg_1538_VBIEscCol129921_1538_ or fig_511145_12_peg_2043_VBIEscCol129921_2043_ or fig_511145_12_peg_2304_b2215_VBIEscCol129921_2304_ or fig_511145_12_peg_243_b0241_VBIEscCol129921_0243_ or fig_511145_12_peg_576_VBIEscCol129921_0576_ or fig_511145_12_peg_961_b0929_VBIEscCol129921_0961_ | -
1,5-Diaminopentane transport via diffusion (extracellular to periplasm) | 1,5-Diaminopentane [extracellular space] <=> 1,5-Diaminopentane [periplasm] | several | - | fig_511145_12_peg_1439_b1377_VBIEscCol129921_1439_ or fig_511145_12_peg_1538_VBIEscCol129921_1538_ or fig_511145_12_peg_2043_VBIEscCol129921_2043_ or fig_511145_12_peg_2304_b2215_VBIEscCol129921_2304_ or fig_511145_12_peg_243_b0241_VBIEscCol129921_0243_ or fig_511145_12_peg_576_VBIEscCol129921_0576_ or fig_511145_12_peg_961_b0929_VBIEscCol129921_0961_ | -
D-arabinose transport via diffusion (extracellular to periplasm) | D Arabinose [extracellular space] <=> D Arabinose [periplasm] | several | - | fig_511145_12_peg_1206_b1166_VBIEscCol129921_1206_ or fig_511145_12_peg_1439_b1377_VBIEscCol129921_1439_ or fig_511145_12_peg_1695_b1624_VBIEscCol129921_1695_ or fig_511145_12_peg_2043_VBIEscCol129921_2043_ or fig_511145_12_peg_2045_b4496_VBIEscCol129921_2045_ or fig_511145_12_peg_2304_b2215_VBIEscCol129921_2304_ or fig_511145_12_peg_243_b0241_VBIEscCol129921_0243_ or fig_511145_12_peg_407_b0394_VBIEscCol129921_0407_ or fig_511145_12_peg_576_VBIEscCol129921_0576_ or fig_511145_12_peg_961_b0929_VBIEscCol129921_0961_ | -
Decanoate transport via diffusion (extracellular to periplasm) | Decanoate (n-C10:0) [extracellular space] <=> Decanoate (n-C10:0) [periplasm] | several | - | fig_511145_12_peg_1439_b1377_VBIEscCol129921_1439_ or fig_511145_12_peg_1538_VBIEscCol129921_1538_ or fig_511145_12_peg_2043_VBIEscCol129921_2043_ or fig_511145_12_peg_2304_b2215_VBIEscCol129921_2304_ or fig_511145_12_peg_243_b0241_VBIEscCol129921_0243_ or fig_511145_12_peg_576_VBIEscCol129921_0576_ or fig_511145_12_peg_961_b0929_VBIEscCol129921_0961_ | -
DCMP transport via diffusion (extracellular to periplasm) | DCMP [extracellular space] <=> DCMP [periplasm] | several | - | fig_511145_12_peg_1439_b1377_VBIEscCol129921_1439_ or fig_511145_12_peg_1538_VBIEscCol129921_1538_ or fig_511145_12_peg_2043_VBIEscCol129921_2043_ or fig_511145_12_peg_2304_b2215_VBIEscCol129921_2304_ or fig_511145_12_peg_243_b0241_VBIEscCol129921_0243_ or fig_511145_12_peg_576_VBIEscCol129921_0576_ or fig_511145_12_peg_961_b0929_VBIEscCol129921_0961_ | -
2-dehydro-3-deoxy-D-gluconate transport via diffusion (extracellular to periplasm) | 2-Dehydro-3-deoxy-D-gluconate [extracellular space] <=> 2-Dehydro-3-deoxy-D-gluconate [periplasm] | several | - | fig_511145_12_peg_1439_b1377_VBIEscCol129921_1439_ or fig_511145_12_peg_1538_VBIEscCol129921_1538_ or fig_511145_12_peg_2043_VBIEscCol129921_2043_ or fig_511145_12_peg_2304_b2215_VBIEscCol129921_2304_ or fig_511145_12_peg_243_b0241_VBIEscCol129921_0243_ or fig_511145_12_peg_576_VBIEscCol129921_0576_ or fig_511145_12_peg_961_b0929_VBIEscCol129921_0961_ | -
DGMP transport via diffusion (extracellular to periplasm) | DGMP [extracellular space] <=> DGMP [periplasm] | several | - | fig_511145_12_peg_1439_b1377_VBIEscCol129921_1439_ or fig_511145_12_peg_1538_VBIEscCol129921_1538_ or fig_511145_12_peg_2043_VBIEscCol129921_2043_ or fig_511145_12_peg_2304_b2215_VBIEscCol129921_2304_ or fig_511145_12_peg_243_b0241_VBIEscCol129921_0243_ or fig_511145_12_peg_576_VBIEscCol129921_0576_ or fig_511145_12_peg_961_b0929_VBIEscCol129921_0961_ | -
Deoxyguanosine transport via diffusion (extracellular to periplasm) | Deoxyguanosine [extracellular space] <=> Deoxyguanosine [periplasm] | several | - | fig_511145_12_peg_1439_b1377_VBIEscCol129921_1439_ or fig_511145_12_peg_1538_VBIEscCol129921_1538_ or fig_511145_12_peg_2043_VBIEscCol129921_2043_ or fig_511145_12_peg_2304_b2215_VBIEscCol129921_2304_ or fig_511145_12_peg_243_b0241_VBIEscCol129921_0243_ or fig_511145_12_peg_576_VBIEscCol129921_0576_ or fig_511145_12_peg_961_b0929_VBIEscCol129921_0961_ | -
Dihydroxyacetone transport via diffusion (extracellular to periplasm) | Dihydroxyacetone [extracellular space] <=> Dihydroxyacetone [periplasm] | several | - | fig_511145_12_peg_1439_b1377_VBIEscCol129921_1439_ or fig_511145_12_peg_1538_VBIEscCol129921_1538_ or fig_511145_12_peg_2043_VBIEscCol129921_2043_ or fig_511145_12_peg_2304_b2215_VBIEscCol129921_2304_ or fig_511145_12_peg_243_b0241_VBIEscCol129921_0243_ or fig_511145_12_peg_576_VBIEscCol129921_0576_ or fig_511145_12_peg_961_b0929_VBIEscCol129921_0961_ | -
DIMP transport via diffusion (extracellular to periplasm) | DIMP [extracellular space] <=> DIMP [periplasm] | several | - | fig_511145_12_peg_1439_b1377_VBIEscCol129921_1439_ or fig_511145_12_peg_1538_VBIEscCol129921_1538_ or fig_511145_12_peg_2043_VBIEscCol129921_2043_ or fig_511145_12_peg_2304_b2215_VBIEscCol129921_2304_ or fig_511145_12_peg_243_b0241_VBIEscCol129921_0243_ or fig_511145_12_peg_576_VBIEscCol129921_0576_ or fig_511145_12_peg_961_b0929_VBIEscCol129921_0961_ | -
Deoxyinosine transport via diffusion (extracellular to periplasm) | Deoxyinosine [extracellular space] <=> Deoxyinosine [periplasm] | several | - | fig_511145_12_peg_1439_b1377_VBIEscCol129921_1439_ or fig_511145_12_peg_1538_VBIEscCol129921_1538_ or fig_511145_12_peg_2043_VBIEscCol129921_2043_ or fig_511145_12_peg_2304_b2215_VBIEscCol129921_2304_ or fig_511145_12_peg_243_b0241_VBIEscCol129921_0243_ or fig_511145_12_peg_576_VBIEscCol129921_0576_ or fig_511145_12_peg_961_b0929_VBIEscCol129921_0961_ | -
D-lactate transport via diffusion (extracellular to periplasm) | D-Lactate [extracellular space] <=> D-Lactate [periplasm] | several | - | fig_511145_12_peg_1439_b1377_VBIEscCol129921_1439_ or fig_511145_12_peg_1538_VBIEscCol129921_1538_ or fig_511145_12_peg_2043_VBIEscCol129921_2043_ or fig_511145_12_peg_2304_b2215_VBIEscCol129921_2304_ or fig_511145_12_peg_243_b0241_VBIEscCol129921_0243_ or fig_511145_12_peg_576_VBIEscCol129921_0576_ or fig_511145_12_peg_961_b0929_VBIEscCol129921_0961_ | -
Dimethyl sulfoxide transport via diffusion (extracellular to periplasm) | Dimethyl sulfoxide [extracellular space] <=> Dimethyl sulfoxide [periplasm] | several | - | fig_511145_12_peg_1439_b1377_VBIEscCol129921_1439_ or fig_511145_12_peg_1538_VBIEscCol129921_1538_ or fig_511145_12_peg_2043_VBIEscCol129921_2043_ or fig_511145_12_peg_2304_b2215_VBIEscCol129921_2304_ or fig_511145_12_peg_243_b0241_VBIEscCol129921_0243_ or fig_511145_12_peg_576_VBIEscCol129921_0576_ or fig_511145_12_peg_961_b0929_VBIEscCol129921_0961_ | -
Dimethyl sulfide transport via diffusion (extracellular to periplasm) | Dimethyl sulfide [extracellular space] <=> Dimethyl sulfide [periplasm] | several | - | fig_511145_12_peg_1439_b1377_VBIEscCol129921_1439_ or fig_511145_12_peg_1538_VBIEscCol129921_1538_ or fig_511145_12_peg_2043_VBIEscCol129921_2043_ or fig_511145_12_peg_2304_b2215_VBIEscCol129921_2304_ or fig_511145_12_peg_243_b0241_VBIEscCol129921_0243_ or fig_511145_12_peg_576_VBIEscCol129921_0576_ or fig_511145_12_peg_961_b0929_VBIEscCol129921_0961_ | -
Dopamine transport via diffusion (extracellular to periplasm) | Dopamine [extracellular space] <=> Dopamine [periplasm] | several | - | fig_511145_12_peg_1439_b1377_VBIEscCol129921_1439_ or fig_511145_12_peg_1538_VBIEscCol129921_1538_ or fig_511145_12_peg_2043_VBIEscCol129921_2043_ or fig_511145_12_peg_2304_b2215_VBIEscCol129921_2304_ or fig_511145_12_peg_243_b0241_VBIEscCol129921_0243_ or fig_511145_12_peg_576_VBIEscCol129921_0576_ or fig_511145_12_peg_961_b0929_VBIEscCol129921_0961_ | -
Doxorubicin transport via diffusion (extracellular to periplasm) | Doxorubicin [extracellular space] <=> Doxorubicin [periplasm] | several | - | fig_511145_12_peg_1439_b1377_VBIEscCol129921_1439_ or fig_511145_12_peg_1538_VBIEscCol129921_1538_ or fig_511145_12_peg_2043_VBIEscCol129921_2043_ or fig_511145_12_peg_2304_b2215_VBIEscCol129921_2304_ or fig_511145_12_peg_243_b0241_VBIEscCol129921_0243_ or fig_511145_12_peg_576_VBIEscCol129921_0576_ or fig_511145_12_peg_961_b0929_VBIEscCol129921_0961_ | -
Deoxyribose transport via diffusion extracellular to periplasm | Deoxyribose [extracellular space] <=> Deoxyribose [periplasm] | several | - | fig_511145_12_peg_1206_b1166_VBIEscCol129921_1206_ or fig_511145_12_peg_1439_b1377_VBIEscCol129921_1439_ or fig_511145_12_peg_1538_VBIEscCol129921_1538_ or fig_511145_12_peg_2043_VBIEscCol129921_2043_ or fig_511145_12_peg_2304_b2215_VBIEscCol129921_2304_ or fig_511145_12_peg_243_b0241_VBIEscCol129921_0243_ or fig_511145_12_peg_407_b0394_VBIEscCol129921_0407_ or fig_511145_12_peg_576_VBIEscCol129921_0576_ | -
D-serine transport via diffusion (extracellular to periplasm) | D-Serine [extracellular space] <=> D-Serine [periplasm] | several | - | fig_511145_12_peg_1439_b1377_VBIEscCol129921_1439_ or fig_511145_12_peg_1538_VBIEscCol129921_1538_ or fig_511145_12_peg_2043_VBIEscCol129921_2043_ or fig_511145_12_peg_2304_b2215_VBIEscCol129921_2304_ or fig_511145_12_peg_243_b0241_VBIEscCol129921_0243_ or fig_511145_12_peg_576_VBIEscCol129921_0576_ or fig_511145_12_peg_961_b0929_VBIEscCol129921_0961_ | -
DTMP transport via diffusion (extracellular to periplasm) | DTMP [extracellular space] <=> DTMP [periplasm] | several | - | fig_511145_12_peg_1439_b1377_VBIEscCol129921_1439_ or fig_511145_12_peg_1538_VBIEscCol129921_1538_ or fig_511145_12_peg_2043_VBIEscCol129921_2043_ or fig_511145_12_peg_2304_b2215_VBIEscCol129921_2304_ or fig_511145_12_peg_243_b0241_VBIEscCol129921_0243_ or fig_511145_12_peg_576_VBIEscCol129921_0576_ or fig_511145_12_peg_961_b0929_VBIEscCol129921_0961_ | -
DUMP transport via diffusion (extracellular to periplasm) | DUMP [extracellular space] <=> DUMP [periplasm] | several | - | fig_511145_12_peg_1439_b1377_VBIEscCol129921_1439_ or fig_511145_12_peg_1538_VBIEscCol129921_1538_ or fig_511145_12_peg_2043_VBIEscCol129921_2043_ or fig_511145_12_peg_2304_b2215_VBIEscCol129921_2304_ or fig_511145_12_peg_243_b0241_VBIEscCol129921_0243_ or fig_511145_12_peg_576_VBIEscCol129921_0576_ or fig_511145_12_peg_961_b0929_VBIEscCol129921_0961_ | -
Ethanolamine transport via diffusion (extracellular) | Ethanolamine [extracellular space] <=> Ethanolamine [periplasm] | several | - | fig_511145_12_peg_1439_b1377_VBIEscCol129921_1439_ or fig_511145_12_peg_1538_VBIEscCol129921_1538_ or fig_511145_12_peg_2043_VBIEscCol129921_2043_ or fig_511145_12_peg_2304_b2215_VBIEscCol129921_2304_ or fig_511145_12_peg_243_b0241_VBIEscCol129921_0243_ or fig_511145_12_peg_576_VBIEscCol129921_0576_ or fig_511145_12_peg_961_b0929_VBIEscCol129921_0961_ | -
Ethanesulfonate transport via diffusion (extracellular to periplasm) | Ethanesulfonate [extracellular space] <=> Ethanesulfonate [periplasm] | several | - | fig_511145_12_peg_1439_b1377_VBIEscCol129921_1439_ or fig_511145_12_peg_1538_VBIEscCol129921_1538_ or fig_511145_12_peg_2043_VBIEscCol129921_2043_ or fig_511145_12_peg_2304_b2215_VBIEscCol129921_2304_ or fig_511145_12_peg_243_b0241_VBIEscCol129921_0243_ or fig_511145_12_peg_2703_b2605_VBIEscCol129921_2703_ or fig_511145_12_peg_3665_b3552_VBIEscCol129921_3665_ or fig_511145_12_peg_576_VBIEscCol129921_0576_ or fig_511145_12_peg_961_b0929_VBIEscCol129921_0961_ | -
Ethanol transport via diffusion (extracellular to periplasm) | Ethanol [extracellular space] <=> Ethanol [periplasm] | several | - | fig_511145_12_peg_1439_b1377_VBIEscCol129921_1439_ or fig_511145_12_peg_1538_VBIEscCol129921_1538_ or fig_511145_12_peg_2043_VBIEscCol129921_2043_ or fig_511145_12_peg_2304_b2215_VBIEscCol129921_2304_ or fig_511145_12_peg_243_b0241_VBIEscCol129921_0243_ or fig_511145_12_peg_2703_b2605_VBIEscCol129921_2703_ or fig_511145_12_peg_3665_b3552_VBIEscCol129921_3665_ or fig_511145_12_peg_576_VBIEscCol129921_0576_ or fig_511145_12_peg_961_b0929_VBIEscCol129921_0961_ | -
Fructose 6-phosphate transport via diffusion (extracellular to periplasm) | D-Fructose 6-phosphate [extracellular space] <=> D-Fructose 6-phosphate [periplasm] | several | - | fig_511145_12_peg_1439_b1377_VBIEscCol129921_1439_ or fig_511145_12_peg_1538_VBIEscCol129921_1538_ or fig_511145_12_peg_2043_VBIEscCol129921_2043_ or fig_511145_12_peg_2304_b2215_VBIEscCol129921_2304_ or fig_511145_12_peg_243_b0241_VBIEscCol129921_0243_ or fig_511145_12_peg_576_VBIEscCol129921_0576_ or fig_511145_12_peg_961_b0929_VBIEscCol129921_0961_ | -
Formaldehyde transport via diffusion (extracellular to periplasm) | Formaldehyde [extracellular space] <=> Formaldehyde [periplasm] | several | - | fig_511145_12_peg_1439_b1377_VBIEscCol129921_1439_ or fig_511145_12_peg_1538_VBIEscCol129921_1538_ or fig_511145_12_peg_2043_VBIEscCol129921_2043_ or fig_511145_12_peg_2304_b2215_VBIEscCol129921_2304_ or fig_511145_12_peg_243_b0241_VBIEscCol129921_0243_ or fig_511145_12_peg_576_VBIEscCol129921_0576_ or fig_511145_12_peg_961_b0929_VBIEscCol129921_0961_ | -
Iron (II) transport via diffusion (extracellular to periplasm) | Fe2+ [extracellular space] <=> Fe2+ [periplasm] | several | - | fig_511145_12_peg_1439_b1377_VBIEscCol129921_1439_ or fig_511145_12_peg_1538_VBIEscCol129921_1538_ or fig_511145_12_peg_2043_VBIEscCol129921_2043_ or fig_511145_12_peg_2304_b2215_VBIEscCol129921_2304_ or fig_511145_12_peg_243_b0241_VBIEscCol129921_0243_ or fig_511145_12_peg_2703_b2605_VBIEscCol129921_2703_ or fig_511145_12_peg_3665_b3552_VBIEscCol129921_3665_ or fig_511145_12_peg_576_VBIEscCol129921_0576_ or fig_511145_12_peg_961_b0929_VBIEscCol129921_0961_ | -
Iron (III) transport via diffusion (extracellular to periplasm) | Fe3+ [extracellular space] <=> Fe3+ [periplasm] | several | - | fig_511145_12_peg_1439_b1377_VBIEscCol129921_1439_ or fig_511145_12_peg_1538_VBIEscCol129921_1538_ or fig_511145_12_peg_2043_VBIEscCol129921_2043_ or fig_511145_12_peg_2304_b2215_VBIEscCol129921_2304_ or fig_511145_12_peg_243_b0241_VBIEscCol129921_0243_ or fig_511145_12_peg_2703_b2605_VBIEscCol129921_2703_ or fig_511145_12_peg_3665_b3552_VBIEscCol129921_3665_ or fig_511145_12_peg_576_VBIEscCol129921_0576_ or fig_511145_12_peg_961_b0929_VBIEscCol129921_0961_ | -
Formate transport via diffusion (extracellular to periplasm) | Formate [extracellular space] <=> Formate [periplasm] | several | - | fig_511145_12_peg_1439_b1377_VBIEscCol129921_1439_ or fig_511145_12_peg_1538_VBIEscCol129921_1538_ or fig_511145_12_peg_2043_VBIEscCol129921_2043_ or fig_511145_12_peg_2304_b2215_VBIEscCol129921_2304_ or fig_511145_12_peg_243_b0241_VBIEscCol129921_0243_ or fig_511145_12_peg_2703_b2605_VBIEscCol129921_2703_ or fig_511145_12_peg_3665_b3552_VBIEscCol129921_3665_ or fig_511145_12_peg_576_VBIEscCol129921_0576_ or fig_511145_12_peg_961_b0929_VBIEscCol129921_0961_ | -
Fructoselysine transporter via diffusion (extracellular) | Fructoselysine [extracellular space] <=> Fructoselysine [periplasm] | several | - | fig_511145_12_peg_1439_b1377_VBIEscCol129921_1439_ or fig_511145_12_peg_1538_VBIEscCol129921_1538_ or fig_511145_12_peg_2043_VBIEscCol129921_2043_ or fig_511145_12_peg_2304_b2215_VBIEscCol129921_2304_ or fig_511145_12_peg_243_b0241_VBIEscCol129921_0243_ or fig_511145_12_peg_576_VBIEscCol129921_0576_ or fig_511145_12_peg_961_b0929_VBIEscCol129921_0961_ | -
D-fructose transport via diffusion (extracellular to periplasm) | D-Fructose [extracellular space] <=> D-Fructose [periplasm] | several | - | fig_511145_12_peg_1439_b1377_VBIEscCol129921_1439_ or fig_511145_12_peg_1538_VBIEscCol129921_1538_ or fig_511145_12_peg_2043_VBIEscCol129921_2043_ or fig_511145_12_peg_2304_b2215_VBIEscCol129921_2304_ or fig_511145_12_peg_243_b0241_VBIEscCol129921_0243_ or fig_511145_12_peg_576_VBIEscCol129921_0576_ or fig_511145_12_peg_961_b0929_VBIEscCol129921_0961_ | -
D-fructuronate transport via diffusion (extracellular) | D-Fructuronate [extracellular space] <=> D-Fructuronate [periplasm] | several | - | fig_511145_12_peg_1439_b1377_VBIEscCol129921_1439_ or fig_511145_12_peg_1538_VBIEscCol129921_1538_ or fig_511145_12_peg_2043_VBIEscCol129921_2043_ or fig_511145_12_peg_2304_b2215_VBIEscCol129921_2304_ or fig_511145_12_peg_243_b0241_VBIEscCol129921_0243_ or fig_511145_12_peg_576_VBIEscCol129921_0576_ or fig_511145_12_peg_961_b0929_VBIEscCol129921_0961_ | -
L-fucose transport via diffusion (extracellular to periplasm) | L-Fucose [extracellular space] <=> L-Fucose [periplasm] | several | - | fig_511145_12_peg_1439_b1377_VBIEscCol129921_1439_ or fig_511145_12_peg_1538_VBIEscCol129921_1538_ or fig_511145_12_peg_2043_VBIEscCol129921_2043_ or fig_511145_12_peg_2304_b2215_VBIEscCol129921_2304_ or fig_511145_12_peg_243_b0241_VBIEscCol129921_0243_ or fig_511145_12_peg_576_VBIEscCol129921_0576_ or fig_511145_12_peg_961_b0929_VBIEscCol129921_0961_ | -
Fumarate transport via diffusion (extracellular to periplasm) | Fumarate [extracellular space] <=> Fumarate [periplasm] | several | - | fig_511145_12_peg_1439_b1377_VBIEscCol129921_1439_ or fig_511145_12_peg_1538_VBIEscCol129921_1538_ or fig_511145_12_peg_2043_VBIEscCol129921_2043_ or fig_511145_12_peg_2304_b2215_VBIEscCol129921_2304_ or fig_511145_12_peg_243_b0241_VBIEscCol129921_0243_ or fig_511145_12_peg_576_VBIEscCol129921_0576_ or fig_511145_12_peg_961_b0929_VBIEscCol129921_0961_ | -
Fusidic acid transport via diffusion (extracellular to periplasm) | Fusidic acid [extracellular space] <=> Fusidic acid [periplasm] | several | - | fig_511145_12_peg_1439_b1377_VBIEscCol129921_1439_ or fig_511145_12_peg_1538_VBIEscCol129921_1538_ or fig_511145_12_peg_2043_VBIEscCol129921_2043_ or fig_511145_12_peg_2304_b2215_VBIEscCol129921_2304_ or fig_511145_12_peg_243_b0241_VBIEscCol129921_0243_ or fig_511145_12_peg_576_VBIEscCol129921_0576_ or fig_511145_12_peg_961_b0929_VBIEscCol129921_0961_ | -
D-glucose 1-phosphate transport via diffusion | D-Glucose 1-phosphate [extracellular space] <=> D-Glucose 1-phosphate [periplasm] | several | - | fig_511145_12_peg_1439_b1377_VBIEscCol129921_1439_ or fig_511145_12_peg_1538_VBIEscCol129921_1538_ or fig_511145_12_peg_2043_VBIEscCol129921_2043_ or fig_511145_12_peg_2304_b2215_VBIEscCol129921_2304_ or fig_511145_12_peg_243_b0241_VBIEscCol129921_0243_ or fig_511145_12_peg_576_VBIEscCol129921_0576_ or fig_511145_12_peg_961_b0929_VBIEscCol129921_0961_ | -
Glycero-3-phosphocholine transport via diffusion (extracellular to periplasm) | Sn-Glycero-3-phosphocholine [extracellular space] <=> Sn-Glycero-3-phosphocholine [periplasm] | several | - | fig_511145_12_peg_1439_b1377_VBIEscCol129921_1439_ or fig_511145_12_peg_1538_VBIEscCol129921_1538_ or fig_511145_12_peg_2043_VBIEscCol129921_2043_ or fig_511145_12_peg_2304_b2215_VBIEscCol129921_2304_ or fig_511145_12_peg_243_b0241_VBIEscCol129921_0243_ or fig_511145_12_peg_576_VBIEscCol129921_0576_ or fig_511145_12_peg_961_b0929_VBIEscCol129921_0961_ | -
Glycero-3-phosphoethanolamine transport via diffusion (extracellular to periplasm) | Sn-Glycero-3-phosphoethanolamine [extracellular space] <=> Sn-Glycero-3-phosphoethanolamine [periplasm] | several | - | fig_511145_12_peg_1439_b1377_VBIEscCol129921_1439_ or fig_511145_12_peg_1538_VBIEscCol129921_1538_ or fig_511145_12_peg_2043_VBIEscCol129921_2043_ or fig_511145_12_peg_2304_b2215_VBIEscCol129921_2304_ or fig_511145_12_peg_243_b0241_VBIEscCol129921_0243_ or fig_511145_12_peg_576_VBIEscCol129921_0576_ or fig_511145_12_peg_961_b0929_VBIEscCol129921_0961_ | -
Glycerophoglycerol transport via diffusion (extracellular to periplasm) | Glycerophosphoglycerol [extracellular space] <=> Glycerophosphoglycerol [periplasm] | several | - | fig_511145_12_peg_1439_b1377_VBIEscCol129921_1439_ or fig_511145_12_peg_1538_VBIEscCol129921_1538_ or fig_511145_12_peg_2043_VBIEscCol129921_2043_ or fig_511145_12_peg_2304_b2215_VBIEscCol129921_2304_ or fig_511145_12_peg_243_b0241_VBIEscCol129921_0243_ or fig_511145_12_peg_576_VBIEscCol129921_0576_ or fig_511145_12_peg_961_b0929_VBIEscCol129921_0961_ | -
Glycero-3-phospho-1-inositol transport via diffusion (extracellular to periplasm) | Sn-Glycero-3-phospho-1-inositol [extracellular space] <=> Sn-Glycero-3-phospho-1-inositol [periplasm] | several | - | fig_511145_12_peg_1439_b1377_VBIEscCol129921_1439_ or fig_511145_12_peg_1538_VBIEscCol129921_1538_ or fig_511145_12_peg_2043_VBIEscCol129921_2043_ or fig_511145_12_peg_2304_b2215_VBIEscCol129921_2304_ or fig_511145_12_peg_243_b0241_VBIEscCol129921_0243_ or fig_511145_12_peg_576_VBIEscCol129921_0576_ or fig_511145_12_peg_961_b0929_VBIEscCol129921_0961_ | -
Glycerophosphserine transport via diffusion (extracellular to periplasm) | Glycerophosphoserine [extracellular space] <=> Glycerophosphoserine [periplasm] | several | - | fig_511145_12_peg_1439_b1377_VBIEscCol129921_1439_ or fig_511145_12_peg_1538_VBIEscCol129921_1538_ or fig_511145_12_peg_2043_VBIEscCol129921_2043_ or fig_511145_12_peg_2304_b2215_VBIEscCol129921_2304_ or fig_511145_12_peg_243_b0241_VBIEscCol129921_0243_ or fig_511145_12_peg_576_VBIEscCol129921_0576_ or fig_511145_12_peg_961_b0929_VBIEscCol129921_0961_ | -
Glucose 6-phosphate transport via diffusion (extracellular to periplasm) | D-Glucose 6-phosphate [extracellular space] <=> D-Glucose 6-phosphate [periplasm] | several | - | fig_511145_12_peg_1439_b1377_VBIEscCol129921_1439_ or fig_511145_12_peg_1538_VBIEscCol129921_1538_ or fig_511145_12_peg_2043_VBIEscCol129921_2043_ or fig_511145_12_peg_2304_b2215_VBIEscCol129921_2304_ or fig_511145_12_peg_243_b0241_VBIEscCol129921_0243_ or fig_511145_12_peg_576_VBIEscCol129921_0576_ or fig_511145_12_peg_961_b0929_VBIEscCol129921_0961_ | -
D-galactose 1-phosphate transport via diffusion (extracellular to periplasm) | Alpha-D-Galactose 1-phosphate [extracellular space] <=> Alpha-D-Galactose 1-phosphate [periplasm] | several | - | fig_511145_12_peg_1439_b1377_VBIEscCol129921_1439_ or fig_511145_12_peg_1538_VBIEscCol129921_1538_ or fig_511145_12_peg_2043_VBIEscCol129921_2043_ or fig_511145_12_peg_2304_b2215_VBIEscCol129921_2304_ or fig_511145_12_peg_243_b0241_VBIEscCol129921_0243_ or fig_511145_12_peg_576_VBIEscCol129921_0576_ or fig_511145_12_peg_961_b0929_VBIEscCol129921_0961_ | -
Beta D-galactose transport via diffusion (extracellular to periplasm) | Beta D-Galactose [extracellular space] <=> Beta D-Galactose [periplasm] | several | - | fig_511145_12_peg_1439_b1377_VBIEscCol129921_1439_ or fig_511145_12_peg_1538_VBIEscCol129921_1538_ or fig_511145_12_peg_2043_VBIEscCol129921_2043_ or fig_511145_12_peg_2304_b2215_VBIEscCol129921_2304_ or fig_511145_12_peg_243_b0241_VBIEscCol129921_0243_ or fig_511145_12_peg_576_VBIEscCol129921_0576_ or fig_511145_12_peg_961_b0929_VBIEscCol129921_0961_ | -
L-galactonate transport via diffusion (extracellular to periplasm) | L-Galactonate [extracellular space] <=> L-Galactonate [periplasm] | several | - | fig_511145_12_peg_1439_b1377_VBIEscCol129921_1439_ or fig_511145_12_peg_1538_VBIEscCol129921_1538_ or fig_511145_12_peg_2043_VBIEscCol129921_2043_ or fig_511145_12_peg_2304_b2215_VBIEscCol129921_2304_ or fig_511145_12_peg_243_b0241_VBIEscCol129921_0243_ or fig_511145_12_peg_576_VBIEscCol129921_0576_ or fig_511145_12_peg_961_b0929_VBIEscCol129921_0961_ | -
D-galactonate transport via diffusion (extracellular to periplasm) | D-Galactonate [extracellular space] <=> D-Galactonate [periplasm] | several | - | fig_511145_12_peg_1439_b1377_VBIEscCol129921_1439_ or fig_511145_12_peg_1538_VBIEscCol129921_1538_ or fig_511145_12_peg_2043_VBIEscCol129921_2043_ or fig_511145_12_peg_2304_b2215_VBIEscCol129921_2304_ or fig_511145_12_peg_243_b0241_VBIEscCol129921_0243_ or fig_511145_12_peg_576_VBIEscCol129921_0576_ or fig_511145_12_peg_961_b0929_VBIEscCol129921_0961_ | -
D-galactarte transport via diffusion (extracellular to periplasm) | D-Galactarate [extracellular space] <=> D-Galactarate [periplasm] | several | - | fig_511145_12_peg_1439_b1377_VBIEscCol129921_1439_ or fig_511145_12_peg_1538_VBIEscCol129921_1538_ or fig_511145_12_peg_2043_VBIEscCol129921_2043_ or fig_511145_12_peg_2304_b2215_VBIEscCol129921_2304_ or fig_511145_12_peg_243_b0241_VBIEscCol129921_0243_ or fig_511145_12_peg_576_VBIEscCol129921_0576_ or fig_511145_12_peg_961_b0929_VBIEscCol129921_0961_ | -
D-galactose transport via diffusion (extracellular to periplasm) | D-Galactose [extracellular space] <=> D-Galactose [periplasm] | several | - | fig_511145_12_peg_1439_b1377_VBIEscCol129921_1439_ or fig_511145_12_peg_1538_VBIEscCol129921_1538_ or fig_511145_12_peg_2043_VBIEscCol129921_2043_ or fig_511145_12_peg_2304_b2215_VBIEscCol129921_2304_ or fig_511145_12_peg_243_b0241_VBIEscCol129921_0243_ or fig_511145_12_peg_576_VBIEscCol129921_0576_ or fig_511145_12_peg_961_b0929_VBIEscCol129921_0961_ | -
Galactitol transport via diffusion (extracellular to periplasm) | Galactitol [extracellular space] <=> Galactitol [periplasm] | several | - | fig_511145_12_peg_1439_b1377_VBIEscCol129921_1439_ or fig_511145_12_peg_1538_VBIEscCol129921_1538_ or fig_511145_12_peg_2043_VBIEscCol129921_2043_ or fig_511145_12_peg_2304_b2215_VBIEscCol129921_2304_ or fig_511145_12_peg_243_b0241_VBIEscCol129921_0243_ or fig_511145_12_peg_576_VBIEscCol129921_0576_ or fig_511145_12_peg_961_b0929_VBIEscCol129921_0961_ | -
D-galacturonate transport via diffusion (extracellular to periplasm) | D-Galacturonate [extracellular space] <=> D-Galacturonate [periplasm] | several | - | fig_511145_12_peg_1439_b1377_VBIEscCol129921_1439_ or fig_511145_12_peg_1538_VBIEscCol129921_1538_ or fig_511145_12_peg_2043_VBIEscCol129921_2043_ or fig_511145_12_peg_2304_b2215_VBIEscCol129921_2304_ or fig_511145_12_peg_243_b0241_VBIEscCol129921_0243_ or fig_511145_12_peg_2703_b2605_VBIEscCol129921_2703_ or fig_511145_12_peg_3665_b3552_VBIEscCol129921_3665_ or fig_511145_12_peg_576_VBIEscCol129921_0576_ or fig_511145_12_peg_961_b0929_VBIEscCol129921_0961_ | -
D-glucosamine 6-phosphate transport via diffusion (extracellular to periplasm) | D-Glucosamine 6-phosphate [extracellular space] <=> D-Glucosamine 6-phosphate [periplasm] | several | - | fig_511145_12_peg_1439_b1377_VBIEscCol129921_1439_ or fig_511145_12_peg_1538_VBIEscCol129921_1538_ or fig_511145_12_peg_2043_VBIEscCol129921_2043_ or fig_511145_12_peg_2304_b2215_VBIEscCol129921_2304_ or fig_511145_12_peg_243_b0241_VBIEscCol129921_0243_ or fig_511145_12_peg_576_VBIEscCol129921_0576_ or fig_511145_12_peg_961_b0929_VBIEscCol129921_0961_ | -
D-glucosamine transport via diffusion (extracellular to periplasm) | D-Glucosamine [extracellular space] <=> D-Glucosamine [periplasm] | several | - | fig_511145_12_peg_1439_b1377_VBIEscCol129921_1439_ or fig_511145_12_peg_1538_VBIEscCol129921_1538_ or fig_511145_12_peg_2043_VBIEscCol129921_2043_ or fig_511145_12_peg_2304_b2215_VBIEscCol129921_2304_ or fig_511145_12_peg_243_b0241_VBIEscCol129921_0243_ or fig_511145_12_peg_576_VBIEscCol129921_0576_ or fig_511145_12_peg_961_b0929_VBIEscCol129921_0961_ | -
Gamma-butyrobetaine transport via diffusion (extracellular to periplasm) | Gamma-butyrobetaine [extracellular space] <=> Gamma-butyrobetaine [periplasm] | several | - | fig_511145_12_peg_1439_b1377_VBIEscCol129921_1439_ or fig_511145_12_peg_1538_VBIEscCol129921_1538_ or fig_511145_12_peg_2043_VBIEscCol129921_2043_ or fig_511145_12_peg_2304_b2215_VBIEscCol129921_2304_ or fig_511145_12_peg_243_b0241_VBIEscCol129921_0243_ or fig_511145_12_peg_576_VBIEscCol129921_0576_ or fig_511145_12_peg_961_b0929_VBIEscCol129921_0961_ | -
GDP transport via diffusion (extracellular to periplasm) | GDP [extracellular space] <=> GDP [periplasm] | several | - | fig_511145_12_peg_1439_b1377_VBIEscCol129921_1439_ or fig_511145_12_peg_1538_VBIEscCol129921_1538_ or fig_511145_12_peg_2043_VBIEscCol129921_2043_ or fig_511145_12_peg_2304_b2215_VBIEscCol129921_2304_ or fig_511145_12_peg_243_b0241_VBIEscCol129921_0243_ or fig_511145_12_peg_576_VBIEscCol129921_0576_ or fig_511145_12_peg_961_b0929_VBIEscCol129921_0961_ | -
D-gluconate transport via diffusion (extracellular to periplasm) | D-Gluconate [extracellular space] <=> D-Gluconate [periplasm] | several | - | fig_511145_12_peg_1439_b1377_VBIEscCol129921_1439_ or fig_511145_12_peg_1538_VBIEscCol129921_1538_ or fig_511145_12_peg_2043_VBIEscCol129921_2043_ or fig_511145_12_peg_2304_b2215_VBIEscCol129921_2304_ or fig_511145_12_peg_243_b0241_VBIEscCol129921_0243_ or fig_511145_12_peg_576_VBIEscCol129921_0576_ or fig_511145_12_peg_961_b0929_VBIEscCol129921_0961_ | -
D-glucarate transport via diffusion (extracellular to periplasm) | D-Glucarate [extracellular space] <=> D-Glucarate [periplasm] | several | - | fig_511145_12_peg_1439_b1377_VBIEscCol129921_1439_ or fig_511145_12_peg_1538_VBIEscCol129921_1538_ or fig_511145_12_peg_2043_VBIEscCol129921_2043_ or fig_511145_12_peg_2304_b2215_VBIEscCol129921_2304_ or fig_511145_12_peg_243_b0241_VBIEscCol129921_0243_ or fig_511145_12_peg_576_VBIEscCol129921_0576_ or fig_511145_12_peg_961_b0929_VBIEscCol129921_0961_ | -
Glucose transport via diffusion (extracellular to periplasm) | D-Glucose [extracellular space] <=> D-Glucose [periplasm] | several | - | fig_511145_12_peg_1439_b1377_VBIEscCol129921_1439_ or fig_511145_12_peg_1538_VBIEscCol129921_1538_ or fig_511145_12_peg_2043_VBIEscCol129921_2043_ or fig_511145_12_peg_2304_b2215_VBIEscCol129921_2304_ or fig_511145_12_peg_243_b0241_VBIEscCol129921_0243_ or fig_511145_12_peg_4151_b4036_VBIEscCol129921_4151_ or fig_511145_12_peg_576_VBIEscCol129921_0576_ or fig_511145_12_peg_961_b0929_VBIEscCol129921_0961_ | -
D-glucuronate 1-phosphate transport via diffusion (extracellular to periplasm) | D-Glucuronate 1-phosphate [extracellular space] <=> D-Glucuronate 1-phosphate [periplasm] | several | - | fig_511145_12_peg_1439_b1377_VBIEscCol129921_1439_ or fig_511145_12_peg_1538_VBIEscCol129921_1538_ or fig_511145_12_peg_2043_VBIEscCol129921_2043_ or fig_511145_12_peg_2304_b2215_VBIEscCol129921_2304_ or fig_511145_12_peg_243_b0241_VBIEscCol129921_0243_ or fig_511145_12_peg_576_VBIEscCol129921_0576_ or fig_511145_12_peg_961_b0929_VBIEscCol129921_0961_ | -
D-glucuronat transport via diffusion (extracellular to periplasm) | D-Glucuronate [extracellular space] <=> D-Glucuronate [periplasm] | several | - | fig_511145_12_peg_1439_b1377_VBIEscCol129921_1439_ or fig_511145_12_peg_1538_VBIEscCol129921_1538_ or fig_511145_12_peg_2043_VBIEscCol129921_2043_ or fig_511145_12_peg_2304_b2215_VBIEscCol129921_2304_ or fig_511145_12_peg_243_b0241_VBIEscCol129921_0243_ or fig_511145_12_peg_2703_b2605_VBIEscCol129921_2703_ or fig_511145_12_peg_3665_b3552_VBIEscCol129921_3665_ or fig_511145_12_peg_576_VBIEscCol129921_0576_ or fig_511145_12_peg_961_b0929_VBIEscCol129921_0961_ | -
L-glutamine transport via diffusion (extracellular to periplasm) | L-Glutamine [extracellular space] <=> L-Glutamine [periplasm] | several | - | fig_511145_12_peg_1439_b1377_VBIEscCol129921_1439_ or fig_511145_12_peg_1538_VBIEscCol129921_1538_ or fig_511145_12_peg_2043_VBIEscCol129921_2043_ or fig_511145_12_peg_2304_b2215_VBIEscCol129921_2304_ or fig_511145_12_peg_243_b0241_VBIEscCol129921_0243_ or fig_511145_12_peg_576_VBIEscCol129921_0576_ or fig_511145_12_peg_961_b0929_VBIEscCol129921_0961_ | -
L-glutamate transport via diffusion (extracellular to periplasm) | L-Glutamate [extracellular space] <=> L-Glutamate [periplasm] | several | - | fig_511145_12_peg_1439_b1377_VBIEscCol129921_1439_ or fig_511145_12_peg_1538_VBIEscCol129921_1538_ or fig_511145_12_peg_2043_VBIEscCol129921_2043_ or fig_511145_12_peg_2304_b2215_VBIEscCol129921_2304_ or fig_511145_12_peg_243_b0241_VBIEscCol129921_0243_ or fig_511145_12_peg_576_VBIEscCol129921_0576_ or fig_511145_12_peg_961_b0929_VBIEscCol129921_0961_ | -
Glyceraldehyde transport via diffusion (extracellular to periplasm) | D-Glyceraldehyde [extracellular space] <=> D-Glyceraldehyde [periplasm] | several | - | fig_511145_12_peg_1439_b1377_VBIEscCol129921_1439_ or fig_511145_12_peg_1538_VBIEscCol129921_1538_ or fig_511145_12_peg_2043_VBIEscCol129921_2043_ or fig_511145_12_peg_2304_b2215_VBIEscCol129921_2304_ or fig_511145_12_peg_243_b0241_VBIEscCol129921_0243_ or fig_511145_12_peg_576_VBIEscCol129921_0576_ or fig_511145_12_peg_961_b0929_VBIEscCol129921_0961_ | -
Glycine betaine transport via diffusion (extracellular to periplasm) | Glycine betaine [extracellular space] <=> Glycine betaine [periplasm] | several | - | fig_511145_12_peg_1439_b1377_VBIEscCol129921_1439_ or fig_511145_12_peg_1538_VBIEscCol129921_1538_ or fig_511145_12_peg_2043_VBIEscCol129921_2043_ or fig_511145_12_peg_2304_b2215_VBIEscCol129921_2304_ or fig_511145_12_peg_243_b0241_VBIEscCol129921_0243_ or fig_511145_12_peg_576_VBIEscCol129921_0576_ or fig_511145_12_peg_961_b0929_VBIEscCol129921_0961_ | -
Glycerol-2-phosphate transport via diffusion (extracellular to periplasm) | Glycerol 2-phosphate [extracellular space] <=> Glycerol 2-phosphate [periplasm] | several | - | fig_511145_12_peg_1439_b1377_VBIEscCol129921_1439_ or fig_511145_12_peg_1538_VBIEscCol129921_1538_ or fig_511145_12_peg_2043_VBIEscCol129921_2043_ or fig_511145_12_peg_2304_b2215_VBIEscCol129921_2304_ or fig_511145_12_peg_243_b0241_VBIEscCol129921_0243_ or fig_511145_12_peg_576_VBIEscCol129921_0576_ or fig_511145_12_peg_961_b0929_VBIEscCol129921_0961_ | -

Subsystem: Transport, Outer Membrane Porin